One subsystem of backUp (SysBioChalmers/LiverCellMetabolismSimulation), a genome-scale metabolic model of Homo sapiens: 112 reactions and 8 genes.

1. HMR_0161, EC 2.3.1.7
   CoA + O-butanoylcarnitine <-> butyryl-CoA + L-carnitine  (mitochondrion)
   Genes: CRAT or CPT2

2. HMR_0160
   L-carnitine [cytosol] + O-butanoylcarnitine [mitochondrion] <-> L-carnitine [mitochondrion] + O-butanoylcarnitine [cytosol]
   Genes: SLC25A20

3. HMR_0162
   L-carnitine [mitochondrion] + L-octanoylcarnitine [cytosol] <-> L-carnitine [cytosol] + L-octanoylcarnitine [mitochondrion]
   Genes: SLC25A20

4. HMR_2596
   L-carnitine [cytosol] + O-propanoylcarnitine [mitochondrion] <-> L-carnitine [mitochondrion] + O-propanoylcarnitine [cytosol]
   Genes: SLC25A20 or SLC25A29

5. HMR_0163, EC 2.3.1.137
   CoA + L-octanoylcarnitine <-> L-carnitine + octanoyl-CoA  (mitochondrion)
   Genes: CROT

6. HMR_2592
   L-carnitine [mitochondrion] + O-acetylcarnitine [cytosol] -> L-carnitine [cytosol] + O-acetylcarnitine [mitochondrion]
   Genes: SLC25A20 or SLC25A29

7. HMR 2603
   dodecanoylcarnitine [mitochondrion] + L-carnitine [cytosol] <-> dodecanoylcarnitine [cytosol] + L-carnitine [mitochondrion]
   Genes: SLC22A9 or SLC22A1 or SLC25A20 or SLC25A29 or SLC22A4

8. HMR_2593, EC 2.3.1.7
   CoA + O-acetylcarnitine <-> acetyl-CoA + L-carnitine  (mitochondrion)
   Genes: CRAT or CPT2

9. HMR_2598, EC 2.3.1.7
   CoA + O-propanoylcarnitine <-> L-carnitine + propanoyl-CoA  (mitochondrion)
   Genes: CRAT or CPT2

10. HMR_2600
   L-carnitine [mitochondrion] + malonyl-carnitin [cytosol] -> L-carnitine [cytosol] + malonyl-carnitin [mitochondrion]
   Genes: SLC22A9 or SLC22A1 or SLC25A20 or SLC25A29 or SLC22A4

11. HMR_2606
   L-carnitine [cytosol] + tridecanoylcarnitine [mitochondrion] <-> L-carnitine [mitochondrion] + tridecanoylcarnitine [cytosol]
   Genes: SLC22A9 or SLC22A1 or SLC25A20 or SLC25A29 or SLC22A4

12. HMR_2601, EC 2.3.1.7
   CoA + malonyl-carnitin <-> L-carnitine + malonyl-CoA  (mitochondrion)
   Genes: CRAT or CPT2

13. Carnitine O-Acetyltransferase, EC 2.3.1.7
   CoA + dodecanoylcarnitine <-> lauroyl-CoA + L-carnitine  (mitochondrion)
   Genes: CRAT or CPT2

14. HMR_2607, EC 2.3.1.7
   CoA + tridecanoylcarnitine <-> L-carnitine + tridecanoyl-CoA  (mitochondrion)
   Genes: CRAT or CPT2

15. HMR 2609
   L-carnitine [cytosol] + tetradecanoylcarnitine [mitochondrion] <-> L-carnitine [mitochondrion] + tetradecanoylcarnitine [cytosol]
   Genes: SLC22A9 or SLC22A1 or SLC25A20 or SLC25A29 or SLC22A4

16. Carnitine O-Acetyltransferase, EC 2.3.1.7
   CoA + tetradecanoylcarnitine <-> L-carnitine + myristoyl-CoA  (mitochondrion)
   Genes: CRAT or CPT2

17. HMR_2612
   L-carnitine [cytosol] + tetradecenoylcarnitine(5) [mitochondrion] <-> L-carnitine [mitochondrion] + tetradecenoylcarnitine(5) [cytosol]
   Genes: SLC22A9 or SLC22A1 or SLC25A20 or SLC25A29 or SLC22A4

18. Carnitine O-Acetyltransferase, EC 2.3.1.7
   (9E)-tetradecenoyl-CoA + L-carnitine <-> CoA + tetradecenoylcarnitine(5)  (mitochondrion)
   Genes: CRAT or CPT2

19. HMR_2616
   L-carnitine [cytosol] + tetradecenoylcarnitine(7) [mitochondrion] <-> L-carnitine [mitochondrion] + tetradecenoylcarnitine(7) [cytosol]
   Genes: SLC22A9 or SLC22A1 or SLC25A20 or SLC25A29 or SLC22A4

20. HMR_2618, EC 2.3.1.7
   (7Z)-tetradecenoyl-CoA + L-carnitine <-> CoA + tetradecenoylcarnitine(7)  (mitochondrion)
   Genes: CRAT or CPT2

21. HMR 2621
   L-carnitine [cytosol] + tetradecenoylcarnitine(9) [mitochondrion] <-> L-carnitine [mitochondrion] + tetradecenoylcarnitine(9) [cytosol]
   Genes: SLC22A9 or SLC22A1 or SLC25A20 or SLC25A29 or SLC22A4

22. Carnitine O-Acetyltransferase, EC 2.3.1.7
   5-tetradecenoyl-CoA + L-carnitine <-> CoA + tetradecenoylcarnitine(9)  (mitochondrion)
   Genes: CRAT or CPT2

23. HMR 2624
   L-carnitine [cytosol] + pentadecanoylcarnitine [mitochondrion] <-> L-carnitine [mitochondrion] + pentadecanoylcarnitine [cytosol]
   Genes: SLC22A9 or SLC22A1 or SLC25A20 or SLC25A29 or SLC22A4

24. HMR_2625, EC 2.3.1.7
   CoA + pentadecanoylcarnitine <-> L-carnitine + pentadecanoyl-CoA  (mitochondrion)
   Genes: CRAT or CPT2

25. HMR_2629
   L-carnitine [cytosol] + L-palmitoylcarnitine [mitochondrion] <-> L-carnitine [mitochondrion] + L-palmitoylcarnitine [cytosol]
   Genes: SLC22A9 or SLC22A1 or SLC25A20 or SLC25A29 or SLC22A4

26. HMR_2630, EC 2.3.1.7
   CoA + L-palmitoylcarnitine <-> L-carnitine + palmitoyl-CoA  (mitochondrion)
   Genes: CRAT or CPT2

27. HMR 2634
   hexadecenoylcarnitine(9) [mitochondrion] + L-carnitine [cytosol] <-> hexadecenoylcarnitine(9) [cytosol] + L-carnitine [mitochondrion]
   Genes: SLC22A9 or SLC22A1 or SLC25A20 or SLC25A29 or SLC22A4

28. Carnitine O-Acetyltransferase, EC 2.3.1.7
   7-hexadecenoyl-CoA + L-carnitine <-> CoA + hexadecenoylcarnitine(9)  (mitochondrion)
   Genes: CRAT or CPT2

29. HMR_2638
   L-carnitine [cytosol] + palmitoleoyl-carnitine [mitochondrion] <-> L-carnitine [mitochondrion] + palmitoleoyl-carnitine [cytosol]
   Genes: SLC22A9 or SLC22A1 or SLC25A20 or SLC25A29 or SLC22A4

30. HMR_2640, EC 2.3.1.7
   CoA + palmitoleoyl-carnitine <-> L-carnitine + palmitoleoyl-CoA  (mitochondrion)
   Genes: CRAT or CPT2

31. HMR 2644
   heptadecanoylcarnitine [mitochondrion] + L-carnitine [cytosol] <-> heptadecanoylcarnitine [cytosol] + L-carnitine [mitochondrion]
   Genes: SLC22A9 or SLC22A1 or SLC25A20 or SLC25A29 or SLC22A4

32. HMR_2646, EC 2.3.1.7
   CoA + heptadecanoylcarnitine <-> heptadecanoyl-CoA + L-carnitine  (mitochondrion)
   Genes: CRAT or CPT2

33. HMR 2649
   heptadecenoylcarnitine(7) [mitochondrion] + L-carnitine [cytosol] <-> heptadecenoylcarnitine(7) [cytosol] + L-carnitine [mitochondrion]
   Genes: SLC22A9 or SLC22A1 or SLC25A20 or SLC25A29 or SLC22A4

34. Carnitine O-Acetyltransferase, EC 2.3.1.7
   (10Z)-heptadecenoyl-CoA + L-carnitine <-> CoA + heptadecenoylcarnitine(7)  (mitochondrion)
   Genes: CRAT or CPT2

35. HMR 2652
   heptadecenoylcarnitine(8) [mitochondrion] + L-carnitine [cytosol] <-> heptadecenoylcarnitine(8) [cytosol] + L-carnitine [mitochondrion]
   Genes: SLC22A9 or SLC22A1 or SLC25A20 or SLC25A29 or SLC22A4

36. Carnitine O-Acetyltransferase, EC 2.3.1.7
   9-heptadecenoyl-CoA + L-carnitine <-> CoA + heptadecenoylcarnitine(8)  (mitochondrion)
   Genes: CRAT or CPT2

37. HMR_2655
   L-carnitine [cytosol] + stearoylcarnitine [mitochondrion] <-> L-carnitine [mitochondrion] + stearoylcarnitine [cytosol]
   Genes: SLC22A9 or SLC22A1 or SLC25A20 or SLC25A29 or SLC22A4

38. HMR_2656, EC 2.3.1.7
   CoA + stearoylcarnitine <-> L-carnitine + stearoyl-CoA  (mitochondrion)
   Genes: CRAT or CPT2

39. HMR_2658
   L-carnitine [cytosol] + octadecenoylcarnitine(5) [mitochondrion] <-> L-carnitine [mitochondrion] + octadecenoylcarnitine(5) [cytosol]
   Genes: SLC22A9 or SLC22A1 or SLC25A20 or SLC25A29 or SLC22A4

40. Carnitine O-Acetyltransferase, EC 2.3.1.7
   (13Z)-octadecenoyl-CoA + L-carnitine <-> CoA + octadecenoylcarnitine(5)  (mitochondrion)
   Genes: CRAT or CPT2

41. HMR 2661
   L-carnitine [cytosol] + octadecenoylcarnitine(7) [mitochondrion] <-> L-carnitine [mitochondrion] + octadecenoylcarnitine(7) [cytosol]
   Genes: SLC22A9 or SLC22A1 or SLC25A20 or SLC25A29 or SLC22A4

42. HMR_2662, EC 2.3.1.7
   CoA + octadecenoylcarnitine(7) <-> cis-vaccenoyl-CoA + L-carnitine  (mitochondrion)
   Genes: CRAT or CPT2

43. HMR_2664
   L-carnitine [cytosol] + L-oleoylcarnitine [mitochondrion] <-> L-carnitine [mitochondrion] + L-oleoylcarnitine [cytosol]
   Genes: SLC22A9 or SLC22A1 or SLC25A20 or SLC25A29 or SLC22A4

44. HMR_2665, EC 2.3.1.7
   CoA + L-oleoylcarnitine <-> L-carnitine + oleoyl-CoA  (mitochondrion)
   Genes: CRAT or CPT2

45. HMR 2667
   (9E)-octadecenoylcarnitine [cytosol] + L-carnitine [mitochondrion] <-> (9E)-octadecenoylcarnitine [mitochondrion] + L-carnitine [cytosol]
   Genes: SLC22A9 or SLC22A1 or SLC25A20 or SLC25A29 or SLC22A4

46. Carnitine O-Acetyltransferase, EC 2.3.1.7
   (9E)-octadecenoyl-CoA + L-carnitine <-> (9E)-octadecenoylcarnitine + CoA  (mitochondrion)
   Genes: CRAT or CPT2

47. HMR 2670
   L-carnitine [cytosol] + octadecenoylcarnitine(11) [mitochondrion] <-> L-carnitine [mitochondrion] + octadecenoylcarnitine(11) [cytosol]
   Genes: SLC22A9 or SLC22A1 or SLC25A20 or SLC25A29 or SLC22A4

48. Carnitine O-Acetyltransferase, EC 2.3.1.7
   (7Z)-octadecenoyl-CoA + L-carnitine <-> CoA + octadecenoylcarnitine(11)  (mitochondrion)
   Genes: CRAT or CPT2

49. HMR 2673
   (6Z,9Z)-octadecadienoylcarnitine [cytosol] + L-carnitine [mitochondrion] <-> (6Z,9Z)-octadecadienoylcarnitine [mitochondrion] + L-carnitine [cytosol]
   Genes: SLC22A9 or SLC22A1 or SLC25A20 or SLC25A29 or SLC22A4

50. HMR_2674, EC 2.3.1.7
   (6Z,9Z)-octadecadienoyl-CoA + L-carnitine <-> (6Z,9Z)-octadecadienoylcarnitine + CoA  (mitochondrion)
   Genes: CRAT or CPT2

51. HMR 2676
   L-carnitine [cytosol] + nonadecanoylcarnitine [mitochondrion] <-> L-carnitine [mitochondrion] + nonadecanoylcarnitine [cytosol]
   Genes: SLC22A9 or SLC22A1 or SLC25A20 or SLC25A29 or SLC22A4

52. Carnitine O-Acetyltransferase, EC 2.3.1.7
   CoA + nonadecanoylcarnitine <-> L-carnitine + nonadecanoyl-CoA  (mitochondrion)
   Genes: CRAT or CPT2

53. HMR 2679
   eicosanoylcarnitine [mitochondrion] + L-carnitine [cytosol] <-> eicosanoylcarnitine [cytosol] + L-carnitine [mitochondrion]
   Genes: SLC22A9 or SLC22A1 or SLC25A20 or SLC25A29 or SLC22A4

54. HMR_2680, EC 2.3.1.7
   CoA + eicosanoylcarnitine <-> eicosanoyl-CoA + L-carnitine  (mitochondrion)
   Genes: CRAT or CPT2

55. HMR 2682
   eicosenoylcarnitine(7) [mitochondrion] + L-carnitine [cytosol] <-> eicosenoylcarnitine(7) [cytosol] + L-carnitine [mitochondrion]
   Genes: SLC22A9 or SLC22A1 or SLC25A20 or SLC25A29 or SLC22A4

56. Carnitine O-Acetyltransferase, EC 2.3.1.7
   (13Z)-eicosenoyl-CoA + L-carnitine <-> CoA + eicosenoylcarnitine(7)  (mitochondrion)
   Genes: CRAT or CPT2

57. HMR 2685
   eicosenoylcarnitine(9) [mitochondrion] + L-carnitine [cytosol] <-> eicosenoylcarnitine(9) [cytosol] + L-carnitine [mitochondrion]
   Genes: SLC22A9 or SLC22A1 or SLC25A20 or SLC25A29 or SLC22A4

58. Carnitine O-Acetyltransferase, EC 2.3.1.7
   (11Z)-eicosenoyl-CoA + L-carnitine <-> CoA + eicosenoylcarnitine(9)  (mitochondrion)
   Genes: CRAT or CPT2

59. HMR 2688
   eicosenoylcarnitine(11) [mitochondrion] + L-carnitine [cytosol] <-> eicosenoylcarnitine(11) [cytosol] + L-carnitine [mitochondrion]
   Genes: SLC22A9 or SLC22A1 or SLC25A20 or SLC25A29 or SLC22A4

60. Carnitine O-Acetyltransferase, EC 2.3.1.7
   9-eicosenoyl-CoA + L-carnitine <-> CoA + eicosenoylcarnitine(11)  (mitochondrion)
   Genes: CRAT or CPT2

61. HMR 2691
   (8Z,11Z)-eicosadienoylcarnitine [cytosol] + L-carnitine [mitochondrion] <-> (8Z,11Z)-eicosadienoylcarnitine [mitochondrion] + L-carnitine [cytosol]
   Genes: SLC22A9 or SLC22A1 or SLC25A20 or SLC25A29 or SLC22A4

62. Carnitine O-Acetyltransferase, EC 2.3.1.7
   (8Z,11Z)-eicosadienoyl-CoA + L-carnitine <-> (8Z,11Z)-eicosadienoylcarnitine + CoA  (mitochondrion)
   Genes: CRAT or CPT2

63. HMR 2695
   (5Z,8Z,11Z)-eicosatrienoylcarnitine [cytosol] + L-carnitine [mitochondrion] <-> (5Z,8Z,11Z)-eicosatrienoylcarnitine [mitochondrion] + L-carnitine [cytosol]
   Genes: SLC22A9 or SLC22A1 or SLC25A20 or SLC25A29 or SLC22A4

64. Carnitine O-Acetyltransferase, EC 2.3.1.7
   (5Z,8Z,11Z)-eicosatrienoyl-CoA + L-carnitine <-> (5Z,8Z,11Z)-eicosatrienoylcarnitine + CoA  (mitochondrion)
   Genes: CRAT or CPT2

65. HMR 2700
   heneicosanoylcarnitine [mitochondrion] + L-carnitine [cytosol] <-> heneicosanoylcarnitine [cytosol] + L-carnitine [mitochondrion]
   Genes: SLC22A9 or SLC22A1 or SLC25A20 or SLC25A29 or SLC22A4

66. Carnitine O-Acetyltransferase, EC 2.3.1.7
   CoA + heneicosanoylcarnitine <-> heneicosanoyl-CoA + L-carnitine  (mitochondrion)
   Genes: CRAT or CPT2

67. HMR 2703
   docosanoylcarnitine [mitochondrion] + L-carnitine [cytosol] <-> docosanoylcarnitine [cytosol] + L-carnitine [mitochondrion]
   Genes: SLC22A9 or SLC22A1 or SLC25A20 or SLC25A29 or SLC22A4

68. Carnitine O-Acetyltransferase, EC 2.3.1.7
   CoA + docosanoylcarnitine <-> docosanoyl-CoA + L-carnitine  (mitochondrion)
   Genes: CRAT or CPT2

69. HMR 2706
   docosenoylcarnitine [mitochondrion] + L-carnitine [cytosol] <-> docosenoylcarnitine [cytosol] + L-carnitine [mitochondrion]
   Genes: SLC22A9 or SLC22A1 or SLC25A20 or SLC25A29 or SLC22A4

70. Carnitine O-Acetyltransferase, EC 2.3.1.7
   (13Z)-docosenoyl-CoA + L-carnitine <-> CoA + docosenoylcarnitine  (mitochondrion)
   Genes: CRAT or CPT2

71. HMR 2709
   docosenoylcarnitine(11) [mitochondrion] + L-carnitine [cytosol] <-> docosenoylcarnitine(11) [cytosol] + L-carnitine [mitochondrion]
   Genes: SLC22A9 or SLC22A1 or SLC25A20 or SLC25A29 or SLC22A4

72. Carnitine O-Acetyltransferase, EC 2.3.1.7
   (11Z)-docosenoyl-CoA + L-carnitine <-> CoA + docosenoylcarnitine(11)  (mitochondrion)
   Genes: CRAT or CPT2

73. HMR 2712
   L-carnitine [cytosol] + octadecatrienoylcarnitine [mitochondrion] <-> L-carnitine [mitochondrion] + octadecatrienoylcarnitine [cytosol]
   Genes: SLC22A9 or SLC22A1 or SLC25A20 or SLC25A29 or SLC22A4

74. Carnitine O-Acetyltransferase, EC 2.3.1.7
   CoA + octadecatrienoylcarnitine <-> L-carnitine + linolenoyl-CoA  (mitochondrion)
   Genes: CRAT or CPT2

75. HMR 2715
   (6Z,9Z,12Z,15Z)-octadecatetraenoylcarnitine [cytosol] + L-carnitine [mitochondrion] <-> (6Z,9Z,12Z,15Z)-octadecatetraenoylcarnitine [mitochondrion] + L-carnitine [cytosol]
   Genes: SLC22A9 or SLC22A1 or SLC25A20 or SLC25A29 or SLC22A4

76. HMR_2716, EC 2.3.1.7
   (6Z,9Z,12Z,15Z)-octadecatetraenoyl-CoA + L-carnitine <-> (6Z,9Z,12Z,15Z)-octadecatetraenoylcarnitine + CoA  (mitochondrion)
   Genes: CRAT or CPT2

77. HMR 2718
   (8Z,11Z,14Z,17Z)-eicosatetraenoylcarnitine [cytosol] + L-carnitine [mitochondrion] <-> (8Z,11Z,14Z,17Z)-eicosatetraenoylcarnitine [mitochondrion] + L-carnitine [cytosol]
   Genes: SLC22A9 or SLC22A1 or SLC25A20 or SLC25A29 or SLC22A4

78. HMR_2719, EC 2.3.1.7
   (8Z,11Z,14Z,17Z)-eicosatetraenoyl-CoA + L-carnitine <-> (8Z,11Z,14Z,17Z)-eicosatetraenoylcarnitine + CoA  (mitochondrion)
   Genes: CRAT or CPT2

79. HMR 2722
   (5Z,8Z,11Z,14Z,17Z)-eicosapentaenoylcarnitine [cytosol] + L-carnitine [mitochondrion] <-> (5Z,8Z,11Z,14Z,17Z)-eicosapentaenoylcarnitine [mitochondrion] + L-carnitine [cytosol]
   Genes: SLC22A9 or SLC22A1 or SLC25A20 or SLC25A29 or SLC22A4

80. HMR_2724, EC 2.3.1.7
   (5Z,8Z,11Z,14Z,17Z)-eicosapentaenoyl-CoA + L-carnitine <-> (5Z,8Z,11Z,14Z,17Z)-eicosapentaenoylcarnitine + CoA  (mitochondrion)
   Genes: CRAT or CPT2

81. HMR 2727
   (7Z,10Z,13Z,16Z,19Z)-docosapentaenoylcarnitine [cytosol] + L-carnitine [mitochondrion] <-> (7Z,10Z,13Z,16Z,19Z)-docosapentaenoylcarnitine [mitochondrion] + L-carnitine [cytosol]
   Genes: SLC22A9 or SLC22A1 or SLC25A20 or SLC25A29 or SLC22A4

82. HMR_2729, EC 2.3.1.7
   (7Z,10Z,13Z,16Z,19Z)-docosapentaenoyl-CoA + L-carnitine <-> (7Z,10Z,13Z,16Z,19Z)-docosapentaenoylcarnitine + CoA  (mitochondrion)
   Genes: CRAT or CPT2

83. HMR 2731
   docosahexaenoylcarnitine [mitochondrion] + L-carnitine [cytosol] <-> docosahexaenoylcarnitine [cytosol] + L-carnitine [mitochondrion]
   Genes: SLC22A9 or SLC22A1 or SLC25A20 or SLC25A29 or SLC22A4

84. HMR_2732, EC 2.3.1.7
   (4Z,7Z,10Z,13Z,16Z,19Z)-docosahexaenoyl-CoA + L-carnitine <-> CoA + docosahexaenoylcarnitine  (mitochondrion)
   Genes: CRAT or CPT2

85. HMR 2734
   (11Z,14Z,17Z)-eicosatrienoylcarnitine [cytosol] + L-carnitine [mitochondrion] <-> (11Z,14Z,17Z)-eicosatrienoylcarnitine [mitochondrion] + L-carnitine [cytosol]
   Genes: SLC22A9 or SLC22A1 or SLC25A20 or SLC25A29 or SLC22A4

86. Carnitine O-Acetyltransferase, EC 2.3.1.7
   (11Z,14Z,17Z)-eicosatrienoyl-CoA + L-carnitine <-> (11Z,14Z,17Z)-eicosatrienoylcarnitine + CoA  (mitochondrion)
   Genes: CRAT or CPT2

87. HMR 2737
   13,16,19-docosatrienoylcarnitine [cytosol] + L-carnitine [mitochondrion] <-> 13,16,19-docosatrienoylcarnitine [mitochondrion] + L-carnitine [cytosol]
   Genes: SLC22A9 or SLC22A1 or SLC25A20 or SLC25A29 or SLC22A4

88. Carnitine O-Acetyltransferase, EC 2.3.1.7
   13,16,19-docosatrienoyl-CoA + L-carnitine <-> 13,16,19-docosatrienoylcarnitine + CoA  (mitochondrion)
   Genes: CRAT or CPT2

89. HMR 2740
   10,13,16,19-docosatetraenoylcarnitine [cytosol] + L-carnitine [mitochondrion] <-> 10,13,16,19-docosatetraenoylcarnitine [mitochondrion] + L-carnitine [cytosol]
   Genes: SLC22A9 or SLC22A1 or SLC25A20 or SLC25A29 or SLC22A4

90. Carnitine O-Acetyltransferase, EC 2.3.1.7
   10,13,16,19-docosatetraenoyl-CoA + L-carnitine <-> 10,13,16,19-docosatetraenoylcarnitine + CoA  (mitochondrion)
   Genes: CRAT or CPT2

91. HMR_2744
   L-carnitine [cytosol] + linoleic-carnitine [mitochondrion] <-> L-carnitine [mitochondrion] + linoleic-carnitine [cytosol]
   Genes: SLC22A9 or SLC22A1 or SLC25A20 or SLC25A29 or SLC22A4

92. HMR_2748
   gamma-linolenoylcarnitine [mitochondrion] + L-carnitine [cytosol] <-> gamma-linolenoylcarnitine [cytosol] + L-carnitine [mitochondrion]
   Genes: SLC22A9 or SLC22A1 or SLC25A20 or SLC25A29 or SLC22A4

93. HMR_2750, EC 2.3.1.7
   CoA + gamma-linolenoylcarnitine <-> gamma-linolenoyl-CoA + L-carnitine  (mitochondrion)
   Genes: CRAT or CPT2

94. HMR 2753
   eicosatrienoylcarnitine [mitochondrion] + L-carnitine [cytosol] <-> eicosatrienoylcarnitine [cytosol] + L-carnitine [mitochondrion]
   Genes: SLC22A9 or SLC22A1 or SLC25A20 or SLC25A29 or SLC22A4

95. HMR_2754, EC 2.3.1.7
   CoA + eicosatrienoylcarnitine <-> dihomo-gamma-linolenoyl-CoA + L-carnitine  (mitochondrion)
   Genes: CRAT or CPT2

96. HMR 2757
   arachidonyl-carnitine [mitochondrion] + L-carnitine [cytosol] <-> arachidonyl-carnitine [cytosol] + L-carnitine [mitochondrion]
   Genes: SLC22A9 or SLC22A1 or SLC25A20 or SLC25A29 or SLC22A4

97. HMR_2758, EC 2.3.1.7
   arachidonyl-carnitine + CoA <-> arachidonyl-CoA + L-carnitine  (mitochondrion)
   Genes: CRAT or CPT2

98. HMR 2760
   L-carnitine [cytosol] + ocosatetraenoylcarnitine [mitochondrion] <-> L-carnitine [mitochondrion] + ocosatetraenoylcarnitine [cytosol]
   Genes: SLC22A9 or SLC22A1 or SLC25A20 or SLC25A29 or SLC22A4

99. HMR_2761, EC 2.3.1.7
   (7Z,10Z,13Z,16Z)-docosatetraenoyl-CoA + L-carnitine <-> CoA + ocosatetraenoylcarnitine  (mitochondrion)
   Genes: CRAT or CPT2

100. HMR 2764
   (4Z,7Z,10Z,13Z,16Z)-docosapentaenoylcarnitine [cytosol] + L-carnitine [mitochondrion] <-> (4Z,7Z,10Z,13Z,16Z)-docosapentaenoylcarnitine [mitochondrion] + L-carnitine [cytosol]
   Genes: SLC22A9 or SLC22A1 or SLC25A20 or SLC25A29 or SLC22A4

101. HMR_2766, EC 2.3.1.7
   (4Z,7Z,10Z,13Z,16Z)-docosapentaenoyl-CoA + L-carnitine <-> (4Z,7Z,10Z,13Z,16Z)-docosapentaenoylcarnitine + CoA  (mitochondrion)
   Genes: CRAT or CPT2

102. HMR 2769
   eicosadienoylcarnitine [mitochondrion] + L-carnitine [cytosol] <-> eicosadienoylcarnitine [cytosol] + L-carnitine [mitochondrion]
   Genes: SLC22A9 or SLC22A1 or SLC25A20 or SLC25A29 or SLC22A4

103. Carnitine O-Acetyltransferase, EC 2.3.1.7
   (11Z,14Z)-eicosadienoyl-CoA + L-carnitine <-> CoA + eicosadienoylcarnitine  (mitochondrion)
   Genes: CRAT or CPT2

104. HMR 2772
   (13Z,16Z)-docosadienoylcarnitine [cytosol] + L-carnitine [mitochondrion] <-> (13Z,16Z)-docosadienoylcarnitine [mitochondrion] + L-carnitine [cytosol]
   Genes: SLC22A9 or SLC22A1 or SLC25A20 or SLC25A29 or SLC22A4

105. Carnitine O-Acetyltransferase, EC 2.3.1.7
   (13Z,16Z)-docosadienoyl-CoA + L-carnitine <-> (13Z,16Z)-docosadienoylcarnitine + CoA  (mitochondrion)
   Genes: CRAT or CPT2

106. HMR 2775
   10,13,16-docosatrienoylcarnitine [cytosol] + L-carnitine [mitochondrion] <-> 10,13,16-docosatrienoylcarnitine [mitochondrion] + L-carnitine [cytosol]
   Genes: SLC22A9 or SLC22A1 or SLC25A20 or SLC25A29 or SLC22A4

107. Carnitine O-Acetyltransferase, EC 2.3.1.7
   10,13,16-docosatrienoyl-CoA + L-carnitine <-> 10,13,16-docosatrienoylcarnitine + CoA  (mitochondrion)
   Genes: CRAT or CPT2

108. HMR 3520
   4,8-dimethylnonanoylcarnitine [cytosol] + L-carnitine [mitochondrion] <-> 4,8-dimethylnonanoylcarnitine [mitochondrion] + L-carnitine [cytosol]

109. HMR_3519
   4(R),8-dimethyl-nonanoyl-CoA + L-carnitine <-> 4,8-dimethylnonanoylcarnitine + CoA  (mitochondrion)

110. HMR 8418
   2,6-dimethylheptanoyl-carnitine [cytosol] + L-carnitine [mitochondrion] <-> 2,6-dimethylheptanoyl-carnitine [mitochondrion] + L-carnitine [cytosol]

111. HMR_8417
   2(S),6-dimethyl-heptanoyl-CoA + L-carnitine <-> 2,6-dimethylheptanoyl-carnitine + CoA  (mitochondrion)

112. HMR_2745, EC 2.3.1.7
   CoA + linoleic-carnitine -> L-carnitine + linoleoyl-CoA  (mitochondrion)
   Genes: CRAT or CPT2

Genes: SLC25A20, CRAT, CPT2, CROT, SLC25A29, SLC22A9, SLC22A1, SLC22A4

Subsystem: Carnitine shuttle (mitochondrial)